Transport, Inner Membrane in Escherichia coli str. K-12 substr. MG1655 (part 2 of 2)
Subsystem of ecModel of iML1515 (NBISweden/workshop_omics_integration), a genome-scale metabolic model of Escherichia coli str. K-12 substr. MG1655. It holds 333 reactions and 161 genes.
The model file names no subsystems; reactions are grouped by the subsystem or pathway that their identifiers have in BiGG, VMH, KEGG or MetaCyc, so a group may be only a fragment of its pathway.

164. L-valine transport out via proton antiport (periplasm)
   H+ [periplasm] + L-Valine [cytosol] => H+ [cytosol] + L-Valine [periplasm]
   Genes: (ygaH and ygaZ) or yjeH

165. L-valine reversible transport via proton symport (periplasm)
   L-Valine [periplasm] + H+ [periplasm] => H+ [cytosol] + L-Valine [cytosol]
   Genes: brnQ
   MetaNetX MNXR105188

166. Xanthosine transport via proton symport (periplasm)
   H+ [periplasm] + Xanthosine [periplasm] => H+ [cytosol] + Xanthosine [cytosol]
   Genes: xapB
   MetaNetX MNXR105246

167. Xanthosine transport via proton symport (periplasm) (reversible)
   H+ [cytosol] + Xanthosine [cytosol] => H+ [periplasm] + Xanthosine [periplasm]
   Genes: xapB
   MetaNetX MNXR105246

168. Acetoacetate transport via proton symport  (periplasm)
   H+ [periplasm] + Acetoacetate [periplasm] => H+ [cytosol] + Acetoacetate [cytosol]
   Genes: atoE
   MetaNetX MNXR95207

169. Acetoacetate transport via proton symport  (periplasm) (reversible)
   H+ [cytosol] + Acetoacetate [cytosol] => H+ [periplasm] + Acetoacetate [periplasm]
   Genes: atoE
   MetaNetX MNXR95207

170. L-arabinose transport via proton symport (periplasm)
   H+ [periplasm] + L-Arabinose [periplasm] => H+ [cytosol] + L-Arabinose [cytosol]
   Genes: araE
   MetaNetX MNXR95936

171. L-arabinose transport via proton antiport (periplasm)
   H+ [periplasm] + L-Arabinose [cytosol] => H+ [cytosol] + L-Arabinose [periplasm]
   Genes: ydeA
   MetaNetX MNXR95937

172. L-arabinose transport via proton symport (periplasm) (reversible)
   H+ [cytosol] + L-Arabinose [cytosol] => H+ [periplasm] + L-Arabinose [periplasm]
   Genes: araE
   MetaNetX MNXR95936

173. Dihydroxyacetone transport via facilitated diffusion (periplasm)
   Dihydroxyacetone [periplasm] => Dihydroxyacetone [cytosol]
   MetaNetX MNXR97367

174. Dihydroxyacetone transport via facilitated diffusion (periplasm) (reversible)
   Dihydroxyacetone [cytosol] => Dihydroxyacetone [periplasm]
   MetaNetX MNXR97367

175. Arginine/agmatine antiport (periplasm)
   Agmatine [cytosol] + L-Arginine [periplasm] => L-Arginine [cytosol] + Agmatine [periplasm]
   Genes: adiC
   MetaNetX MNXR95938

176. Arginine/agmatine antiport (periplasm) (reversible)
   L-Arginine [cytosol] + Agmatine [periplasm] => Agmatine [cytosol] + L-Arginine [periplasm]
   Genes: adiC
   MetaNetX MNXR95938

177. Arginine/ornithine antiporter (periplasm)
   Ornithine [cytosol] + L-Arginine [periplasm] => L-Arginine [cytosol] + Ornithine [periplasm]
   Genes: ydgI
   MetaNetX MNXR95946

178. L-arginine transport out via proton antiport (cytoplasm to periplasm)
   L-Arginine [cytosol] + H+ [periplasm] => H+ [cytosol] + L-Arginine [periplasm]
   Genes: argO
   MetaNetX MNXR95954

179. Arginine/ornithine antiporter (periplasm) (reversible)
   L-Arginine [cytosol] + Ornithine [periplasm] => Ornithine [cytosol] + L-Arginine [periplasm]
   Genes: ydgI
   MetaNetX MNXR95946

180. Putrescine/ornithine antiporter (periplasm)
   Putrescine [periplasm] + Ornithine [cytosol] => Ornithine [periplasm] + Putrescine [cytosol]
   Genes: potE
   MetaNetX MNXR103336

181. Putrescine/ornithine antiporter (periplasm) (reversible)
   Ornithine [periplasm] + Putrescine [cytosol] => Putrescine [periplasm] + Ornithine [cytosol]
   Genes: potE
   MetaNetX MNXR103336

182. Putrescine transport in via proton symport
   Putrescine [periplasm] + H+ [periplasm] => H+ [cytosol] + Putrescine [cytosol]
   Genes: puuP or potE or plaP
   MetaNetX MNXR103340

183. L-asparagine reversible transport via proton symport (periplasm)
   H+ [periplasm] + L-Asparagine [periplasm] => H+ [cytosol] + L-Asparagine [cytosol]
   Genes: ansP
   MetaNetX MNXR96066

184. L-asparagine reversible transport via proton symport (periplasm) (reversible)
   H+ [cytosol] + L-Asparagine [cytosol] => H+ [periplasm] + L-Asparagine [periplasm]
   Genes: ansP
   MetaNetX MNXR96066

185. D-galactarte transport via proton symport, reversible (periplasm)
   H+ [periplasm] + D-Galactarate [periplasm] => H+ [cytosol] + D-Galactarate [cytosol]
   Genes: gudP or garP
   MetaNetX MNXR99962

186. D-galactarte transport via proton symport, reversible (periplasm) (reversible)
   H+ [cytosol] + D-Galactarate [cytosol] => H+ [periplasm] + D-Galactarate [periplasm]
   Genes: gudP or garP
   MetaNetX MNXR99962

187. 4-aminobutyrate transport in via proton symport (periplasm)
   H+ [periplasm] + 4-Aminobutanoate [periplasm] => H+ [cytosol] + 4-Aminobutanoate [cytosol]
   Genes: gabP
   MetaNetX MNXR94994

188. 4-aminobutyrate/glutamate antiport (periplasm)
   4-Aminobutanoate [cytosol] + L-Glutamate [periplasm] => 4-Aminobutanoate [periplasm] + L-Glutamate [cytosol]
   Genes: gadC
   MetaNetX MNXR100276

189. 4-aminobutyrate/glutamate antiport (periplasm) (reversible)
   4-Aminobutanoate [periplasm] + L-Glutamate [cytosol] => 4-Aminobutanoate [cytosol] + L-Glutamate [periplasm]
   Genes: gadC
   MetaNetX MNXR100276

190. L-glutamate transport via proton symport, reversible (periplasm)
   H+ [periplasm] + L-Glutamate [periplasm] => H+ [cytosol] + L-Glutamate [cytosol]
   Genes: gltP
   MetaNetX MNXR100300

191. L-glutamate transport via proton symport, reversible (periplasm) (reversible)
   H+ [cytosol] + L-Glutamate [cytosol] => H+ [periplasm] + L-Glutamate [periplasm]
   Genes: gltP
   MetaNetX MNXR100300

192. Na+/glutamate symport (periplasm)
   Sodium [periplasm] + L-Glutamate [periplasm] => L-Glutamate [cytosol] + Sodium [cytosol]
   Genes: gltS
   MetaNetX MNXR100285

193. Acetaldehyde reversible transport (periplasm)
   Acetaldehyde [periplasm] => Acetaldehyde [cytosol]
   Genes: none (spontaneous)
   MetaNetX MNXR95212

194. Acetaldehyde reversible transport (periplasm) (reversible)
   Acetaldehyde [cytosol] => Acetaldehyde [periplasm]
   Genes: none (spontaneous)
   MetaNetX MNXR95212

195. Acetate reversible transport via proton symport (periplasm)
   H+ [periplasm] + Acetate [periplasm] => H+ [cytosol] + Acetate [cytosol]
   Genes: satP
   MetaNetX MNXR95429

196. Acetate reversible transport via proton symport (periplasm) (reversible)
   H+ [cytosol] + Acetate [cytosol] => H+ [periplasm] + Acetate [periplasm]
   Genes: satP
   MetaNetX MNXR95429

197. Na+/Acetate symport (periplasm)
   Sodium [periplasm] + Acetate [periplasm] => Acetate [cytosol] + Sodium [cytosol]
   Genes: actP
   MetaNetX MNXR95430

198. Adenine transport via proton symport (reversible) (periplasm)
   H+ [periplasm] + Adenine [periplasm] => H+ [cytosol] + Adenine [cytosol]
   Genes: adeP or xanP or adeQ
   MetaNetX MNXR95446

199. Adenine transport via proton symport (reversible) (periplasm) (reversible)
   H+ [cytosol] + Adenine [cytosol] => H+ [periplasm] + Adenine [periplasm]
   Genes: adeP or xanP or adeQ
   MetaNetX MNXR95446

200. Adenosine transport in via proton symport (periplasm)
   H+ [periplasm] + Adenosine [periplasm] => H+ [cytosol] + Adenosine [cytosol]
   Genes: nupG or nupC
   MetaNetX MNXR95461

201. (reversible)
   H+ [cytosol] + Adenosine [cytosol] => H+ [periplasm] + Adenosine [periplasm]
   Genes: xapB
   MetaNetX MNXR95461

202. L-alanine transport via ABC system (periplasm)
   ATP [cytosol] + H2O [cytosol] + L-Alanine [periplasm] => H+ [cytosol] + ADP [cytosol] + Phosphate [cytosol] + L-Alanine [cytosol]
   Genes: livJ and livM and livF and livG and livH
   MetaNetX MNXR95703

203. L-alanine export via facilited diffusion
   L-Alanine [cytosol] => L-Alanine [periplasm]
   Genes: alaE

204. L-alanine transport in via sodium symport (periplasm)
   Sodium [periplasm] + L-Alanine [periplasm] => L-Alanine [cytosol] + Sodium [cytosol]
   Genes: yaaJ
   MetaNetX MNXR95692

205. L-alanine transport in via proton symport (periplasm)
   H+ [periplasm] + L-Alanine [periplasm] => H+ [cytosol] + L-Alanine [cytosol]
   Genes: cycA or dtpC
   MetaNetX MNXR95704

206. Allantoin transport in via proton symport (periplasm)
   H+ [periplasm] + Allantoin [periplasm] => H+ [cytosol] + Allantoin [cytosol]
   Genes: allW
   MetaNetX MNXR95770

207. Allantoin transport in via proton symport (periplasm) (reversible)
   H+ [cytosol] + Allantoin [cytosol] => H+ [periplasm] + Allantoin [periplasm]
   Genes: allW
   MetaNetX MNXR95770

208. Guanine transport via diffusion (periplasm)
   Guanine [periplasm] => Guanine [cytosol]
   Genes: ghxQ or ghxP
   MetaNetX MNXR100465

209. Guanine transport via diffusion (periplasm) (reversible)
   Guanine [cytosol] => Guanine [periplasm]
   Genes: ghxQ or ghxP
   MetaNetX MNXR100465

210. Guanine transport in via proton symport (periplasm)
   H+ [periplasm] + Guanine [periplasm] => H+ [cytosol] + Guanine [cytosol]
   Genes: xanP
   MetaNetX MNXR100466

211. Hypoxanthine transport (periplasm)
   Hypoxanthine [periplasm] => Hypoxanthine [cytosol]
   Genes: ghxP or ghxQ
   MetaNetX MNXR100749

212. Hypoxanthine transport (periplasm) (reversible)
   Hypoxanthine [cytosol] => Hypoxanthine [periplasm]
   Genes: ghxP or ghxQ
   MetaNetX MNXR100749

213. Carnitine/butyrobetaine antiporter (periplasm)
   Gamma-butyrobetaine [cytosol] + L-Carnitine [periplasm] => Gamma-butyrobetaine [periplasm] + L-Carnitine [cytosol]
   Genes: caiT
   MetaNetX MNXR96908

214. L-carnitine outward transport (H+ antiport) (reversible)
   H+ [cytosol] + L-Carnitine [cytosol] => H+ [periplasm] + L-Carnitine [periplasm]
   Genes: proP
   MetaNetX MNXR96907

215. L-carnitine/D-carnitine antiporter (periplasm)
   L-Carnitine [periplasm] + D-Carnitine [cytosol] => D-Carnitine [periplasm] + L-Carnitine [cytosol]
   Genes: caiT
   MetaNetX MNXR96909

216. D-carnitine outward transport (H+ antiport)
   H+ [periplasm] + D-Carnitine [periplasm] => H+ [cytosol] + D-Carnitine [cytosol]
   Genes: proP
   MetaNetX MNXR96903

217. D-carnitine outward transport (H+ antiport) (reversible)
   H+ [cytosol] + D-Carnitine [cytosol] => H+ [periplasm] + D-Carnitine [periplasm]
   Genes: proP
   MetaNetX MNXR96903

218. L-carnitine outward transport (H+ antiport)
   H+ [periplasm] + L-Carnitine [periplasm] => H+ [cytosol] + L-Carnitine [cytosol]
   Genes: proP
   MetaNetX MNXR96907

219. L-fucose transport via proton symport (periplasm)
   H+ [periplasm] + L-Fucose [periplasm] => H+ [cytosol] + L-Fucose [cytosol]
   Genes: fucP
   MetaNetX MNXR99703

220. L-fucose transport via proton symport (periplasm) (reversible)
   H+ [cytosol] + L-Fucose [cytosol] => H+ [periplasm] + L-Fucose [periplasm]
   Genes: fucP
   MetaNetX MNXR99703

221. Cytidine transport in via proton symport (periplasm)
   H+ [periplasm] + Cytidine [periplasm] => H+ [cytosol] + Cytidine [cytosol]
   Genes: nupC or nupG
   MetaNetX MNXR97044

222. (reversible)
   H+ [cytosol] + Cytidine [cytosol] => H+ [periplasm] + Cytidine [periplasm]
   Genes: xapB
   MetaNetX MNXR97044

223. 2-dehydro-3-deoxy-D-gluconate transport via proton symport, reversible (periplasm)
   H+ [periplasm] + 2-Dehydro-3-deoxy-D-gluconate [periplasm] => H+ [cytosol] + 2-Dehydro-3-deoxy-D-gluconate [cytosol]
   Genes: kdgT
   MetaNetX MNXR97214

224. 2-dehydro-3-deoxy-D-gluconate transport via proton symport, reversible (periplasm) (reversible)
   H+ [cytosol] + 2-Dehydro-3-deoxy-D-gluconate [cytosol] => H+ [periplasm] + 2-Dehydro-3-deoxy-D-gluconate [periplasm]
   Genes: kdgT
   MetaNetX MNXR97214

225. Butyrate transport via proton symport, reversible (periplasm)
   H+ [periplasm] + Butyrate (n-C4:0) [periplasm] => H+ [cytosol] + Butyrate (n-C4:0) [cytosol]
   Genes: atoE
   MetaNetX MNXR96353

226. Butyrate transport via proton symport, reversible (periplasm) (reversible)
   H+ [cytosol] + Butyrate (n-C4:0) [cytosol] => H+ [periplasm] + Butyrate (n-C4:0) [periplasm]
   Genes: atoE
   MetaNetX MNXR96353

227. Lysine/Cadaverine antiporter (periplasm)
   H+ [periplasm] + 1,5-Diaminopentane [cytosol] + L-Lysine [periplasm] => H+ [cytosol] + 1,5-Diaminopentane [periplasm] + L-Lysine [cytosol]
   Genes: cadB
   MetaNetX MNXR96445

228. L-lysine transport out via proton antiport (cytoplasm to periplasm)
   H+ [periplasm] + L-Lysine [cytosol] => H+ [cytosol] + L-Lysine [periplasm]
   Genes: argO or lysO
   MetaNetX MNXR101267

229. L-lysine transport in via proton symport (periplasm)
   H+ [periplasm] + L-Lysine [periplasm] => H+ [cytosol] + L-Lysine [cytosol]
   Genes: lysP
   MetaNetX MNXR101266

230. Formate transport via diffusion (cytoplasm to periplasm)
   Formate [cytosol] => Formate [periplasm]
   Genes: focA or focB
   MetaNetX MNXR99620

231. Formate transport via proton symport (uptake only, periplasm)
   H+ [periplasm] + Formate [periplasm] => H+ [cytosol] + Formate [cytosol]
   Genes: focA or focB
   MetaNetX MNXR99621

232. Cronobetaine outward transport (H+ antiport)
   Crotonobetaine [periplasm] + H+ [periplasm] => H+ [cytosol] + Crotonobetaine [cytosol]
   Genes: proP
   MetaNetX MNXR96939

233. Cronobetaine outward transport (H+ antiport) (reversible)
   H+ [cytosol] + Crotonobetaine [cytosol] => Crotonobetaine [periplasm] + H+ [periplasm]
   Genes: proP
   MetaNetX MNXR96939

234. Phenylacetaldehyde reversible transport via proton symport (periplasm)
   H+ [periplasm] + Phenylacetaldehyde [periplasm] => H+ [cytosol] + Phenylacetaldehyde [cytosol]
   MetaNetX MNXR102313

235. Phenylacetaldehyde reversible transport via proton symport (periplasm) (reversible)
   H+ [cytosol] + Phenylacetaldehyde [cytosol] => H+ [periplasm] + Phenylacetaldehyde [periplasm]
   MetaNetX MNXR102313

236. Formaldehyde transport via diffusion (periplasm)
   Formaldehyde [periplasm] => Formaldehyde [cytosol]
   Genes: none (spontaneous)
   MetaNetX MNXR99238

237. Formaldehyde transport via diffusion (periplasm) (reversible)
   Formaldehyde [cytosol] => Formaldehyde [periplasm]
   Genes: none (spontaneous)
   MetaNetX MNXR99238

238. L-idonate transport via proton symport, reversible (periplasm), EC 3.6.3
   H+ [periplasm] + L-Idonate [periplasm] => H+ [cytosol] + L-Idonate [cytosol]
   Genes: idnT
   MetaNetX MNXR100803

239. L-idonate transport via proton symport, reversible (periplasm) (reversible), EC 3.6.3
   H+ [cytosol] + L-Idonate [cytosol] => H+ [periplasm] + L-Idonate [periplasm]
   Genes: idnT
   MetaNetX MNXR100803

240. L-isoleucine transport via ABC system (periplasm)
   ATP [cytosol] + L-Isoleucine [periplasm] + H2O [cytosol] => H+ [cytosol] + ADP [cytosol] + Phosphate [cytosol] + L-Isoleucine [cytosol]
   Genes: livH and livG and livM and livJ and livF
   MetaNetX MNXR100821

241. L-isoleucine transport out via proton antiport (periplasm)
   H+ [periplasm] + L-Isoleucine [cytosol] => H+ [cytosol] + L-Isoleucine [periplasm]
   Genes: yjeH

242. L-isoleucine reversible transport via proton symport (periplasm)
   H+ [periplasm] + L-Isoleucine [periplasm] => H+ [cytosol] + L-Isoleucine [cytosol]
   Genes: brnQ
   MetaNetX MNXR100822

243. Indole transport via proton symport, irreversible (periplasm)
   H+ [cytosol] + Indole [cytosol] => H+ [periplasm] + Indole [periplasm]
   Genes: acrE and acrF and tolC
   MetaNetX MNXR100835

244. Indole transport via proton symport, reversible (periplasm)
   H+ [periplasm] + Indole [periplasm] => H+ [cytosol] + Indole [cytosol]
   Genes: mtr
   MetaNetX MNXR100835

245. Inosine transport in via proton symport (periplasm)
   H+ [periplasm] + Inosine [periplasm] => H+ [cytosol] + Inosine [cytosol]
   Genes: xapB or nupG or nupC
   MetaNetX MNXR100850

246. Inosine transport out via proton antiport (perisplasm)
   H+ [periplasm] + Inosine [cytosol] => H+ [cytosol] + Inosine [periplasm]
   Genes: nepI

247. L-leucine transport via ABC system (periplasm)
   ATP [cytosol] + H2O [cytosol] + L-Leucine [periplasm] => H+ [cytosol] + ADP [cytosol] + Phosphate [cytosol] + L-Leucine [cytosol]
   Genes: (livF and livJ and livG and livH and livM) or (livH and livM and livK and livG and livF)
   MetaNetX MNXR101054

248. L-leucine transport out via proton antiport (periplasm)
   H+ [periplasm] + L-Leucine [cytosol] => H+ [cytosol] + L-Leucine [periplasm]
   Genes: leuE or yjeH

249. L-leucine reversible transport via proton symport (periplasm)
   H+ [periplasm] + L-Leucine [periplasm] => H+ [cytosol] + L-Leucine [cytosol]
   Genes: brnQ
   MetaNetX MNXR101055

250. L-lactate reversible transport via proton symport (periplasm)
   H+ [periplasm] + L-Lactate [periplasm] => H+ [cytosol] + L-Lactate [cytosol]
   Genes: lldP or glcA
   MetaNetX MNXR101277

251. L-lactate reversible transport via proton symport (periplasm) (reversible)
   H+ [cytosol] + L-Lactate [cytosol] => H+ [periplasm] + L-Lactate [periplasm]
   Genes: lldP or glcA
   MetaNetX MNXR101277

252. Melibiose transport in via symport (periplasm)
   H+ [periplasm] + Melibiose C12H22O11 [periplasm] => H+ [cytosol] + Melibiose C12H22O11 [cytosol]
   Genes: melB or lacY
   MetaNetX MNXR101460

253. Melibiose transport in via antiport (periplasm)
   H+ [periplasm] + Melibiose C12H22O11 [cytosol] => H+ [cytosol] + Melibiose C12H22O11 [periplasm]
   Genes: ydeA
   MetaNetX MNXR101461

254. L-serine via sodium symport (periplasm)
   Sodium [periplasm] + L-Serine [periplasm] => L-Serine [cytosol] + Sodium [cytosol]
   Genes: sstT
   MetaNetX MNXR104346

255. L-serine export via facilitated transport
   L-Serine [cytosol] => L-Serine [periplasm]
   Genes: eamA

256. L-serine reversible transport via proton symport (periplasm)
   H+ [periplasm] + L-Serine [periplasm] => H+ [cytosol] + L-Serine [cytosol]
   Genes: sdaC or tdcC
   MetaNetX MNXR104352

257. L-proline reversible transport via proton symport (periplasm)
   H+ [periplasm] + L-Proline [periplasm] => H+ [cytosol] + L-Proline [cytosol]
   Genes: proP or proY
   MetaNetX MNXR103211

258. L-proline reversible transport via proton symport (periplasm) (reversible)
   H+ [cytosol] + L-Proline [cytosol] => H+ [periplasm] + L-Proline [periplasm]
   Genes: proP or proY
   MetaNetX MNXR103211

259. Na+/Proline-L symporter (periplasm)
   Sodium [periplasm] + L-Proline [periplasm] => L-Proline [cytosol] + Sodium [cytosol]
   Genes: putP
   MetaNetX MNXR103197

260. Glyceraldehyde facilitated diffusion (periplasm)
   D-Glyceraldehyde [periplasm] => D-Glyceraldehyde [cytosol]
   Genes: glpF
   MetaNetX MNXR100311

261. Glyceraldehyde facilitated diffusion (periplasm) (reversible)
   D-Glyceraldehyde [cytosol] => D-Glyceraldehyde [periplasm]
   Genes: glpF
   MetaNetX MNXR100311

262. Lactose transport via proton aniport (periplasm)
   Lactose C12H22O11 [cytosol] + H+ [periplasm] => H+ [cytosol] + Lactose C12H22O11 [periplasm]
   Genes: setB or ydeA or setA
   MetaNetX MNXR101026

263. Lactose transport via proton symport (periplasm)
   H+ [periplasm] + Lactose C12H22O11 [periplasm] => H+ [cytosol] + Lactose C12H22O11 [cytosol]
   Genes: lacY
   MetaNetX MNXR101025

264. D-fructuronate transport via proton symport, reversible (periplasm)
   H+ [periplasm] + D-Fructuronate [periplasm] => H+ [cytosol] + D-Fructuronate [cytosol]
   Genes: gntP
   MetaNetX MNXR99658

265. D-fructuronate transport via proton symport, reversible (periplasm) (reversible)
   H+ [cytosol] + D-Fructuronate [cytosol] => H+ [periplasm] + D-Fructuronate [periplasm]
   Genes: gntP
   MetaNetX MNXR99658

266. D-glycerate transport via proton symport, reversible (periplasm)
   H+ [periplasm] + (R)-Glycerate [periplasm] => H+ [cytosol] + (R)-Glycerate [cytosol]
   Genes: garP or gudP
   MetaNetX MNXR100322

267. D-glycerate transport via proton symport, reversible (periplasm) (reversible)
   H+ [cytosol] + (R)-Glycerate [cytosol] => H+ [periplasm] + (R)-Glycerate [periplasm]
   Genes: garP or gudP
   MetaNetX MNXR100322

268. Glycolate transport via sodium symport (periplasm)
   Sodium [periplasm] + Glycolate C2H3O3 [periplasm] => Glycolate C2H3O3 [cytosol] + Sodium [cytosol]
   Genes: actP
   MetaNetX MNXR100335

269. Glycolate transport via proton symport, reversible (periplasm) (reversible)
   H+ [cytosol] + Glycolate C2H3O3 [cytosol] => H+ [periplasm] + Glycolate C2H3O3 [periplasm]
   Genes: lldP or glcA
   MetaNetX MNXR100334

270. Glycolate transport via proton symport, reversible (periplasm)
   H+ [periplasm] + Glycolate C2H3O3 [periplasm] => H+ [cytosol] + Glycolate C2H3O3 [cytosol]
   Genes: lldP or glcA
   MetaNetX MNXR100334

271. Glycerol transport via channel (periplasm)
   Glycerol [cytosol] => Glycerol [periplasm]
   Genes: glpF (can also be spontaneous)
   MetaNetX MNXR100343

272. Glycerol transport via channel (periplasm) (reversible)
   Glycerol [periplasm] => Glycerol [cytosol]
   Genes: glpF (can also be spontaneous)
   MetaNetX MNXR100343

273. 3-hydroxycinnamic acid transport via proton symport, reversible (periplasm)
   H+ [periplasm] + 3-hydroxycinnamic acid [periplasm] => H+ [cytosol] + 3-hydroxycinnamic acid [cytosol]
   Genes: mhpT
   MetaNetX MNXR100570

274. 3-hydroxycinnamic acid transport via proton symport, reversible (periplasm) (reversible)
   H+ [cytosol] + 3-hydroxycinnamic acid [cytosol] => H+ [periplasm] + 3-hydroxycinnamic acid [periplasm]
   Genes: mhpT
   MetaNetX MNXR100570

275. L-histidine reversible transport via proton symport (periplasm)
   H+ [periplasm] + L-Histidine [periplasm] => H+ [cytosol] + L-Histidine [cytosol]
   Genes: aroP
   MetaNetX MNXR100645

276. L-histidine reversible transport via proton symport (periplasm) (reversible)
   H+ [cytosol] + L-Histidine [cytosol] => H+ [periplasm] + L-Histidine [periplasm]
   Genes: aroP
   MetaNetX MNXR100645

277. D-galacturonate transport via proton symport, reversible (periplasm)
   H+ [periplasm] + D-Galacturonate [periplasm] => H+ [cytosol] + D-Galacturonate [cytosol]
   Genes: exuT
   MetaNetX MNXR100020

278. D-galacturonate transport via proton symport, reversible (periplasm) (reversible)
   H+ [cytosol] + D-Galacturonate [cytosol] => H+ [periplasm] + D-Galacturonate [periplasm]
   Genes: exuT
   MetaNetX MNXR100020

279. D-gluconate transport via proton symport, reversible (periplasm)
   H+ [periplasm] + D-Gluconate [periplasm] => H+ [cytosol] + D-Gluconate [cytosol]
   Genes: gntT or gntP or gntU or idnT
   MetaNetX MNXR100209

280. D-gluconate transport via proton symport, reversible (periplasm) (reversible)
   H+ [cytosol] + D-Gluconate [cytosol] => H+ [periplasm] + D-Gluconate [periplasm]
   Genes: gntT or gntP or gntU or idnT
   MetaNetX MNXR100209

281. D-glucarate transport via proton symport, reversible (periplasm)
   H+ [periplasm] + D-Glucarate [periplasm] => H+ [cytosol] + D-Glucarate [cytosol]
   Genes: garP or gudP
   MetaNetX MNXR100221

282. D-glucarate transport via proton symport, reversible (periplasm) (reversible)
   H+ [cytosol] + D-Glucarate [cytosol] => H+ [periplasm] + D-Glucarate [periplasm]
   Genes: garP or gudP
   MetaNetX MNXR100221

283. D-glucuronate transport via proton symport, reversible (periplasm)
   H+ [periplasm] + D-Glucuronate [periplasm] => H+ [cytosol] + D-Glucuronate [cytosol]
   Genes: kdgT or exuT
   MetaNetX MNXR100234

284. D-glucuronate transport via proton symport, reversible (periplasm) (reversible)
   H+ [cytosol] + D-Glucuronate [cytosol] => H+ [periplasm] + D-Glucuronate [periplasm]
   Genes: kdgT or exuT
   MetaNetX MNXR100234

285. Urea transport via facilitate diffusion (periplasm)
   Urea CH4N2O [periplasm] => Urea CH4N2O [cytosol]
   Genes: glpF
   MetaNetX MNXR105156

286. Urea transport via facilitate diffusion (periplasm) (reversible)
   Urea CH4N2O [cytosol] => Urea CH4N2O [periplasm]
   Genes: glpF
   MetaNetX MNXR105156

287. 3-phenylpropionate transport via proton symport, reversible (periplasm)
   Phenylpropanoate [periplasm] + H+ [periplasm] => H+ [cytosol] + Phenylpropanoate [cytosol]
   Genes: hcaT
   MetaNetX MNXR103135

288. 3-phenylpropionate transport via proton symport, reversible (periplasm) (reversible)
   H+ [cytosol] + Phenylpropanoate [cytosol] => Phenylpropanoate [periplasm] + H+ [periplasm]
   Genes: hcaT
   MetaNetX MNXR103135

289. 3-(3-hydroxyphenyl)propionate transport via proton symport, reversible (periplasm)
   H+ [periplasm] + 3-(3-hydroxy-phenyl)propionate [periplasm] => H+ [cytosol] + 3-(3-hydroxy-phenyl)propionate [cytosol]
   Genes: mhpT
   MetaNetX MNXR100696

290. 3-(3-hydroxyphenyl)propionate transport via proton symport, reversible (periplasm) (reversible)
   H+ [cytosol] + 3-(3-hydroxy-phenyl)propionate [cytosol] => H+ [periplasm] + 3-(3-hydroxy-phenyl)propionate [periplasm]
   Genes: mhpT
   MetaNetX MNXR100696

291. Manganese (Mn+2) transport in via proton symport (periplasm)
   H+ [periplasm] + Manganese [periplasm] => H+ [cytosol] + Manganese [cytosol]
   Genes: mntH
   MetaNetX MNXR101681

292. Manganese transport in via permease (no H+)
   Manganese [cytosol] => Manganese [periplasm]
   Genes: mntP

293. Uracil transport in via proton symport (periplasm)
   H+ [periplasm] + Uracil [periplasm] => H+ [cytosol] + Uracil [cytosol]
   Genes: uraA or rutG
   MetaNetX MNXR105148

294. Uracil export via facillitated diffusion (periplasm)
   Uracil [cytosol] => Uracil [periplasm]

295. Hexanoate transport via proton symport, reversible (periplasm)
   H+ [periplasm] + Hexanoate (n-C6:0) [periplasm] => H+ [cytosol] + Hexanoate (n-C6:0) [cytosol]
   Genes: atoE
   MetaNetX MNXR100622

296. Hexanoate transport via proton symport, reversible (periplasm) (reversible)
   H+ [cytosol] + Hexanoate (n-C6:0) [cytosol] => H+ [periplasm] + Hexanoate (n-C6:0) [periplasm]
   Genes: atoE
   MetaNetX MNXR100622

297. Guanosine transport in via proton symport (periplasm)
   H+ [periplasm] + Guanosine [periplasm] => H+ [cytosol] + Guanosine [cytosol]
   Genes: nupG
   MetaNetX MNXR100434

298. Guanosine transport out via proton antiport (periplasm)
   H+ [periplasm] + Guanosine [cytosol] => H+ [cytosol] + Guanosine [periplasm]
   Genes: nepI

299. D-lactate transport via proton symport (periplasm)
   H+ [periplasm] + D-Lactate [periplasm] => H+ [cytosol] + D-Lactate [cytosol]
   Genes: lldP or glcA
   MetaNetX MNXR97838

300. D-lactate transport via proton symport (periplasm) (reversible)
   H+ [cytosol] + D-Lactate [cytosol] => H+ [periplasm] + D-Lactate [periplasm]
   Genes: lldP or glcA
   MetaNetX MNXR97838

301. (S)-Propane-1,2-diol facilitated transport (periplasm)
   (S)-Propane-1,2-diol [periplasm] => (S)-Propane-1,2-diol [cytosol]
   MetaNetX MNXR94684

302. (S)-Propane-1,2-diol facilitated transport (periplasm) (reversible)
   (S)-Propane-1,2-diol [cytosol] => (S)-Propane-1,2-diol [periplasm]
   MetaNetX MNXR94684

303. Hydrogen transport diffusion (periplasm)
   Hydrogen [periplasm] => Hydrogen [cytosol]
   Genes: none (spontaneous)
   MetaNetX MNXR100495

304. Hydrogen transport diffusion (periplasm) (reversible)
   Hydrogen [cytosol] => Hydrogen [periplasm]
   Genes: none (spontaneous)
   MetaNetX MNXR100495

305. L-phenylalanine reversible transport via proton symport (periplasm)
   H+ [periplasm] + L-Phenylalanine [periplasm] => H+ [cytosol] + L-Phenylalanine [cytosol]
   Genes: pheP or aroP
   MetaNetX MNXR102635

306. L-phenylalanine transport out (periplasm)
   L-Phenylalanine [cytosol] => L-Phenylalanine [periplasm]
   Genes: yddG

307. L-phenylalanine reversible transport via proton symport (periplasm) (reversible)
   H+ [cytosol] + L-Phenylalanine [cytosol] => H+ [periplasm] + L-Phenylalanine [periplasm]
   Genes: pheP or aroP
   MetaNetX MNXR102635

308. (R)-Propane-1,2-diol facilitated transport (periplasm)
   (R)-Propane-1,2-diol [periplasm] => (R)-Propane-1,2-diol [cytosol]
   MetaNetX MNXR94683

309. (R)-Propane-1,2-diol facilitated transport (periplasm) (reversible)
   (R)-Propane-1,2-diol [cytosol] => (R)-Propane-1,2-diol [periplasm]
   MetaNetX MNXR94683

310. Propanal transport via channel (periplasm)
   Propanal [cytosol] => Propanal [periplasm]
   MetaNetX MNXR103071

311. Propanal transport via channel (periplasm) (reversible)
   Propanal [periplasm] => Propanal [cytosol]
   MetaNetX MNXR103071

312. Glycine betaine transport via proton symport (periplasm)
   H+ [periplasm] + Glycine betaine [periplasm] => H+ [cytosol] + Glycine betaine [cytosol]
   Genes: yeaV or proP
   MetaNetX MNXR100315

313. Glycine betaine transport via proton antiport (periplasm)
   Glycine betaine [cytosol] + H+ [periplasm] => H+ [cytosol] + Glycine betaine [periplasm]
   Genes: emrE

314. Choline transport via proton symport (periplasm)
   H+ [periplasm] + Choline C5H14NO [periplasm] => H+ [cytosol] + Choline C5H14NO [cytosol]
   Genes: betT or yeaV
   MetaNetX MNXR96692

315. Choline transport via proton antiport (periplasm)
   H+ [periplasm] + Choline C5H14NO [cytosol] => H+ [cytosol] + Choline C5H14NO [periplasm]
   Genes: emrE

316. Glycine transport in via sodium symport (periplasm)
   Sodium [periplasm] + Glycine [periplasm] => Glycine [cytosol] + Sodium [cytosol]
   Genes: yaaJ
   MetaNetX MNXR100351

317. Glycine transport via facillitated diffusion
   Glycine [cytosol] => Glycine [periplasm]
   Genes: glpF

318. Glycine transport in via proton symport (periplasm)
   H+ [periplasm] + Glycine [periplasm] => H+ [cytosol] + Glycine [cytosol]
   Genes: yeaV or cycA
   MetaNetX MNXR100368

319. Glycine transport via facillitated diffusion (reversible)
   Glycine [periplasm] => Glycine [cytosol]
   Genes: glpF

320. 5-Dehydro-D-gluconate transport via proton symport, reversible (periplasm)
   H+ [periplasm] + 5-Dehydro-D-gluconate [periplasm] => H+ [cytosol] + 5-Dehydro-D-gluconate [cytosol]
   Genes: idnT
   MetaNetX MNXR95066

321. 5-Dehydro-D-gluconate transport via proton symport, reversible (periplasm) (reversible)
   H+ [cytosol] + 5-Dehydro-D-gluconate [cytosol] => H+ [periplasm] + 5-Dehydro-D-gluconate [periplasm]
   Genes: idnT
   MetaNetX MNXR95066

322. Ethanol reversible transport via diffusion (periplasm)
   Ethanol [periplasm] => Ethanol [cytosol]
   Genes: none (spontaneous)
   MetaNetX MNXR97980

323. Ethanol reversible transport via diffusion (periplasm) (reversible)
   Ethanol [cytosol] => Ethanol [periplasm]
   Genes: none (spontaneous)
   MetaNetX MNXR97980

324. Methanol reversible transport via diffusion (periplasm)
   Methanol [periplasm] => Methanol [cytosol]
   Genes: none (spontaneous)
   MetaNetX MNXR101464

325. Methanol reversible transport via diffusion (periplasm) (reversible)
   Methanol [cytosol] => Methanol [periplasm]
   Genes: none (spontaneous)
   MetaNetX MNXR101464

326. Dimethyl sulfoxide transport via diffusion (periplasm)
   Dimethyl sulfoxide [periplasm] => Dimethyl sulfoxide [cytosol]
   Genes: none (spontaneous)
   MetaNetX MNXR97533

327. Dimethyl sulfoxide transport via diffusion (periplasm) (reversible)
   Dimethyl sulfoxide [cytosol] => Dimethyl sulfoxide [periplasm]
   Genes: none (spontaneous)
   MetaNetX MNXR97533

328. Quinate transport (periplasm)
   Quinate [periplasm] => Quinate [cytosol]
   MetaNetX MNXR103397

329. Quinate transport (periplasm) (reversible)
   Quinate [cytosol] => Quinate [periplasm]
   MetaNetX MNXR103397

330. D-xylonate reversible tranposrt (periplasm)
   D-Xylonate [periplasm] => D-Xylonate [cytosol]

331. D-xylonate reversible tranposrt (periplasm) (reversible)
   D-Xylonate [cytosol] => D-Xylonate [periplasm]

332. P-aminobenzoyl glutamate:H+ symporter
   H+ [periplasm] + 4-aminobenzoyl-glutamate [periplasm] => H+ [cytosol] + 4-aminobenzoyl-glutamate [cytosol]
   Genes: abgT

333. P-aminobenzoyl glutamate:H+ symporter (reversible)
   H+ [cytosol] + 4-aminobenzoyl-glutamate [cytosol] => H+ [periplasm] + 4-aminobenzoyl-glutamate [periplasm]
   Genes: abgT